Fatty acid elongation in an organism or community that the file does not name
Subsystem of BiGG (Jingyi-Cai/OptME), a genome-scale metabolic model of an organism or community that the file does not name. It holds 32 reactions.
The model file names no subsystems; reactions are grouped by the subsystem or pathway that their identifiers have in BiGG, VMH, KEGG or MetaCyc, so a group may be only a fragment of its pathway.

1. Fatty acyl-CoA desaturase (n-C22:4CoA -> n-C22:5CoA)
   Adrenyl coenzyme A + H+ + NADH + O2 → Docosa-4,7,10,13,16-pentaenoyl coenzyme A + 2 H2O + NAD+  (peroxisome)

2. Fatty acyl-CoA desaturase (n-C22:5CoA -> n-C22:6CoA)
   Clupanodonyl CoA + H+ + NADH + O2 → Cervonyl coenzyme A + 2 H2O + NAD+  (peroxisome)

3. Fatty acyl-CoA desaturase (n-C24:5CoA -> n-C24:6CoA)
   H+ + NADH + O2 + Tetracosapentaenoyl coenzyme A, n-3 → 2 H2O + NAD+ + Tetracosahexaenoyl coenzyme A  (cytosol)

4. Fatty acid biosynthesis (n-C8:0ACP), lumped reaction
   Acetyl-ACP + 9 H+ + 3 Malonyl CoA + 6 NADPH → 3 CO2 + 3 CoA + 3 H2O + 6 NADP+ + Octanoyl-ACP (n-C8:0ACP)  (cytosol)

5. Fatty acid biosynthesis (n-C10:0ACP)
   3 H+ + Malonyl CoA + 2 NADPH + Octanoyl-ACP (n-C8:0ACP) → CO2 + CoA + Decanoyl-ACP (n-C10:0ACP) + H2O + 2 NADP+  (cytosol)

6. Fatty-acid biosynthesis (n-C12:0ACP)
   Decanoyl-ACP (n-C10:0ACP) + 3 H+ + Malonyl CoA + 2 NADPH → CO2 + CoA + Dodecanoyl-ACP (n-C12:0ACP) + H2O + 2 NADP+  (cytosol)

7. Fatty-acid biosynthesis (n-C14:0ACP)
   Dodecanoyl-ACP (n-C12:0ACP) + 3 H+ + Malonyl CoA + 2 NADPH → CO2 + CoA + H2O + Myristoyl-ACP (n-C14:0ACP) + 2 NADP+  (cytosol)

8. Fatty-acid biosynthesis (n-C16:0ACP)
   3 H+ + Malonyl CoA + Myristoyl-ACP (n-C14:0ACP) + 2 NADPH → CO2 + CoA + H2O + 2 NADP+ + Palmitoyl-ACP (n-C16:0ACP)  (cytosol)

9. Fatty-acid biosynthesis (n-C18:0ACP)
   3 H+ + Malonyl CoA + 2 NADPH + Palmitoyl-ACP (n-C16:0ACP) → CO2 + CoA + H2O + 2 NADP+ + Octadecanoyl-ACP (n-C18:0ACP)  (cytosol)

10. Fatty acyl-coa synthase (n-C8:0ACP) mitochondrial, lumped reaction
   Acetyl-ACP + 9 H+ + 3 Malonyl-[acyl-carrier protein] + 3 NADH + 3 NADPH → 3 Acyl carrier protein + 3 CO2 + 3 H2O + 3 NAD+ + 3 NADP+ + Octanoyl-ACP (n-C8:0ACP)  (mitochondrion)

11. Fatty acyl CoA synthase  n C80CoA   lumped reaction, EC 2.3.1.86
   Acetyl-CoA + 9 H+ + 3 Malonyl CoA + 6 NADPH → 3 CO2 + 3 CoA + 3 H2O + 6 NADP+ + Octanoyl-CoA (n-C8:0CoA)  (cytosol)

12. Fatty acyl CoA synthase  n C100CoA, EC 2.3.1.86
   3 H+ + Malonyl CoA + 2 NADPH + Octanoyl-CoA (n-C8:0CoA) → CO2 + CoA + Decanoyl-CoA (n-C10:0CoA) + H2O + 2 NADP+  (cytosol)

13. Fatty acyl CoA synthase  n C120CoA, EC 2.3.1.86
   Decanoyl-CoA (n-C10:0CoA) + 3 H+ + Malonyl CoA + 2 NADPH → CO2 + CoA + Dodecanoyl-CoA (n-C12:0CoA) + H2O + 2 NADP+  (cytosol)

14. Fatty acyl CoA synthase  n C140CoA, EC 2.3.1.86
   Dodecanoyl-CoA (n-C12:0CoA) + 3 H+ + Malonyl CoA + 2 NADPH → CO2 + CoA + H2O + 2 NADP+ + Tetradecanoyl-CoA (n-C14:0CoA)  (cytosol)

15. Fatty acyl CoA synthase  n C160CoA, EC 2.3.1.86
   3 H+ + Malonyl CoA + 2 NADPH + Tetradecanoyl-CoA (n-C14:0CoA) → CO2 + CoA + H2O + 2 NADP+ + Palmitoyl-CoA (n-C16:0CoA)  (cytosol)

16. Fatty acyl CoA synthase  n C180CoA, EC 2.3.1.86
   3 H+ + Malonyl CoA + 2 NADPH + Palmitoyl-CoA (n-C16:0CoA) → CO2 + CoA + H2O + 2 NADP+ + Stearoyl-CoA (n-C18:0CoA)  (cytosol)

17. Stearoyl-CoA desaturase (n-C18:0CoA -> n-C18:1CoA)
   H+ + NADH + O2 + Stearoyl-CoA (n-C18:0CoA) → 2 H2O + NAD+ + Vaccenyl coenzyme A  (cytosol)

18. Fatty acyl-CoA desaturase (n-C18:1CoA -> n-C18:2CoA)
   H+ + NADH + O2 + Vaccenyl coenzyme A → 2 H2O + Linoelaidyl coenzyme A + NAD+  (cytosol)

19. Stearoyl-CoA desaturase (n-C18:0CoA -> n-C18:1CoA)
   H+ + NADH + O2 + Stearoyl-CoA (n-C18:0CoA) → 2 H2O + NAD+ + Trans-Octadec-2-enoyl-CoA  (cytosol)

20. Fatty acyl-CoA desaturase (n-C18:1CoA -> n-C18:2CoA)
   H+ + NADH + O2 + Trans-Octadec-2-enoyl-CoA → 2 H2O + Linoelaidyl coenzyme A + NAD+  (cytosol)

21. Stearoyl-CoA desaturase (n-C18:0CoA -> n-C18:1CoA)
   H+ + NADH + O2 + Stearoyl-CoA (n-C18:0CoA) → 2 H2O + NAD+ + Octadecenoyl-CoA (n-C18:1CoA)  (cytosol)

22. Fatty acyl-CoA desaturase (n-C18:1CoA -> n-C18:2CoA)
   H+ + NADH + O2 + Octadecenoyl-CoA (n-C18:1CoA) → 2 H2O + Linoelaidyl coenzyme A + NAD+  (cytosol)

23. Palmitoyl-CoA desaturase (n-C16:0CoA -> n-C16:1CoA)
   H+ + NADH + O2 + Palmitoyl-CoA (n-C16:0CoA) → 2 H2O + Hexadecenoyl-CoA (n-C16:1CoA) + NAD+  (cytosol)

24. B-ketoacyl synthetase (palmitate, n-C16:0), EC 2.3.1.41, 2.3.1.85
   Acetyl-CoA + 20 H+ + 7 Malonyl CoA + 14 NADPH → 7 CO2 + 8 CoA + 6 H2O + Hexadecanoate (n-C16:0) + 14 NADP+  (cytosol)

25. Fatty acyl-CoA desaturase (n-C18:2CoA -> n-C18:3CoA)
   H+ + Alpha-Linolenoyl-CoA + NADH + O2 → 2 H2O + NAD+ + Stearidonyl coenzyme A  (cytosol)

26. Fatty-acyl-CoA elongation (n-C20:4CoA)
   5 H+ + Malonyl CoA + 4 NADPH + O2 + Stearidonyl coenzyme A → CO2 + CoA + Eicosatetranoyl coenzyme A + 3 H2O + 4 NADP+  (cytosol)

27. Fatty acyl-CoA desaturase (n-C20:4CoA -> n-C20:5CoA)
   Eicosatetranoyl coenzyme A + H+ + NADH + O2 → 2 H2O + NAD+ + Timnodonyl coenzyme A  (cytosol)

28. Fatty-acyl-CoA elongation (n-C20:5CoA)
   5 H+ + Malonyl CoA + 4 NADPH + O2 + Timnodonyl coenzyme A → Clupanodonyl CoA + CO2 + CoA + 3 H2O + 4 NADP+  (cytosol)

29. Linoleoyl-CoA, hydrogen-donor:oxygen oxidoreductase
   H+ + Linoleic coenzyme A + NADH + O2 → 2 H2O + Gamma-linolenoyl-CoA + NAD+  (cytosol)

30. Fatty-acyl-CoA elongation (n-C18:3CoA)
   5 H+ + Gamma-linolenoyl-CoA + Malonyl CoA + 4 NADPH + O2 → CO2 + CoA + Dihomo-gamma-linolenyl coenzyme A + 3 H2O + 4 NADP+  (cytosol)

31. Fatty acyl-CoA desaturase (n-C20:3CoA -> n-C20:4CoA)
   Dihomo-gamma-linolenyl coenzyme A + H+ + NADH + O2 → C20:4-CoA + 2 H2O + NAD+  (cytosol)

32. Fatty-acyl-CoA elongation (n-C20:4CoA)
   C20:4-CoA + 5 H+ + Malonyl CoA + 4 NADPH + O2 → Adrenyl coenzyme A + CO2 + CoA + 3 H2O + 4 NADP+  (cytosol)